Anthocyanin biosynthesis in Liquorilactobacillus cacaonum DSM 21116
Subsystem of Lactobacillus cacaonum DSM 21116 (Tjmoutinho/Lactobacillus), a genome-scale metabolic model of Liquorilactobacillus cacaonum DSM 21116. It holds 6 reactions and 1 gene.
The model file names no subsystems; reactions are grouped by the subsystem or pathway that their identifiers have in BiGG, VMH, KEGG or MetaCyc, so a group may be only a fragment of its pathway.

1. hydroxycinnamoyl-CoA:anthocyanidin 3,5-diglucoside 5-O-glucoside-6'''-O-hydroxycinnamoyltransferase (rxn07670_c), EC 2.3.1.153
   4-Coumaroyl-CoA + Pelargonin <=> CoA + Pelargonidin 3-O-beta-D-glucoside 5-O-(6-coumaroyl-beta-D-glucoside)  (cytosol)
   Genes: 1423729_._3_._peg_._20

2. hydroxycinnamoyl-CoA:anthocyanidin 3,5-diglucoside 5-O-glucoside-6'''-O-hydroxycinnamoyltransferase (rxn07721_c), EC 2.3.1.153
   Caffeoyl-CoA + Cyanin <=> CoA + Cyanidin 3-glucoside 5-caffeoylglucoside  (cytosol)
   Genes: 1423729_._3_._peg_._20

3. hydroxycinnamoyl-CoA:anthocyanidin 3,5-diglucoside 5-O-glucoside-6'''-O-hydroxycinnamoyltransferase (rxn07734_c), EC 2.3.1.153
   Caffeoyl-CoA + Delphin <=> CoA + Delphinidin 3-glucoside 5-caffoyl-glucoside  (cytosol)
   Genes: 1423729_._3_._peg_._20

4. hydroxycinnamoyl-CoA:anthocyanidin 3,5-diglucoside 5-O-glucoside-6'''-O-hydroxycinnamoyltransferase (rxn07673_c), EC 2.3.1.153
   4-Coumaroyl-CoA + Delphin <=> CoA + Delphinidin 3-O-beta-D-glucoside 5-O-(6-coumaroyl-beta-D-glucoside)  (cytosol)
   Genes: 1423729_._3_._peg_._20

5. hydroxycinnamoyl-CoA:anthocyanidin 3,5-diglucoside 5-O-glucoside-6'''-O-hydroxycinnamoyltransferase (rxn07720_c), EC 2.3.1.153
   Caffeoyl-CoA + Pelargonin <=> CoA + Pelargonidin 3-glucoside 5-caffeoylglucoside  (cytosol)
   Genes: 1423729_._3_._peg_._20

6. hydroxycinnamoyl-CoA:anthocyanidin 3,5-diglucoside 5-O-glucoside-6'''-O-hydroxycinnamoyltransferase (rxn07672_c), EC 2.3.1.153
   4-Coumaroyl-CoA + Cyanin <=> CoA + Cyanidin 3-O-beta-D-glucoside 5-O-(6-coumaroyl-beta-D-glucoside)  (cytosol)
   Genes: 1423729_._3_._peg_._20